oleandomycin activation/inactivation in an organism or community that the file does not name
Subsystem of BP (cumbof/muODE), a genome-scale metabolic model of an organism or community that the file does not name. It holds 3 reactions and 8 genes.

- H2O + ATP => H+ + ADP + Phosphate in the cytosol. ATP phosphohydrolase (protein-secreting) (EC 7.1.2.2), encoded by ABXX02000005_1_76 or ABXX02000001_1_422 or ABXX02000002_1_261.
- H2O [cytosol] + ATP [cytosol] + Puromycin [cytosol] => H+ [cytosol] + ADP [cytosol] + Phosphate [cytosol] + Puromycin [extracellular space]. xenobiotic-transporting ATPase (EC 7.6.2.2), encoded by ABXX02000002_1_208 or ABXX02000004_1_112 or ABXX02000004_1_113 or ABXX02000006_1_13 or ABXX02000006_1_14.
- H2O [cytosol] + ATP [cytosol] + Clavulanate [cytosol] => H+ [cytosol] + ADP [cytosol] + Phosphate [cytosol] + Clavulanate [extracellular space]. Clavulanate-exporting ATPase (EC 7.6.2.2), encoded by ABXX02000002_1_208 or ABXX02000004_1_112 or ABXX02000004_1_113 or ABXX02000006_1_13 or ABXX02000006_1_14.

Genes: ABXX02000005_1_76, ABXX02000001_1_422, ABXX02000002_1_261, ABXX02000002_1_208, ABXX02000004_1_112, ABXX02000004_1_113, ABXX02000006_1_13, ABXX02000006_1_14